A KEGG organism pathway
Organism: Staphylococcus aureus subsp. aureus M013 (CA-MRSA) (Prokaryotes > Bacteria > Bacilli > Staphylococcus)
Derived from the reference map by orthology, which does not show that the pathway is active here.
Only part of this genome's gene assignments is listed here.

Genes:
- fnbA (M013TW_03920): fibronectin-binding protein A [K13732]
- fnbB (M013TW_2467): fibronectin-binding protein B [K13733]

The pathway described above: Bacterial invasion of epithelial cells - Staphylococcus aureus subsp. aureus M013 (CA-MRSA)
KEGG pathway suu05100
Class: Human Diseases > Infectious disease: bacterial

Many pathogenic bacteria can invade phagocytic and non-phagocytic cells and colonize them intracellularly, then become disseminated to other cells. Invasive bacteria induce their own uptake by non-phagocytic host cells (e.g. epithelial cells) using two mechanisms referred to as zipper model and trigger model. Listeria, Staphylococcus, Streptococcus, and Yersinia are examples of bacteria that enter using the zipper model. These bacteria express proteins on their surfaces that interact with cellular receptors, initiating signalling cascades that result in close apposition of the cellular membrane around the entering bacteria. Shigella and Salmonella are the examples of bacteria entering cells using the trigger model. These bacteria use type III secretion systems to inject protein effectors that interact with the actin cytoskeleton.
